One subsystem of SRR9205944.asm1 (Gibbons-Lab/2021_microbiome_course_data), a genome-scale metabolic model of an organism or community that the file does not name: 3 reactions and 4 genes.
The model file names no subsystems; reactions are grouped by the subsystem or pathway that their identifiers have in BiGG, VMH, KEGG or MetaCyc, so a group may be only a fragment of its pathway.

1. Dihydrofolate reductase (NAD+), EC 1.5.1.3
   7,8-Dihydrofolate + H+ + Nicotinamide adenine dinucleotide - reduced -> Nicotinamide adenine dinucleotide + 5,6,7,8-Tetrahydrofolate  (cytosol)
   Genes: k141_131_213

2. Glycine cleavage complex, EC 2.1.2.10
   S Aminomethyldihydrolipoylprotein CH6NS2X + 5,6,7,8-Tetrahydrofolate -> Dihydrolipolprotein H2S2X + 5,10-Methylenetetrahydrofolate + Ammonium  (cytosol)
   Genes: k141_125_6 or (k141_125_6 and k141_23_4)

3. FGFT_1
   N1-(5-Phospho-D-ribosyl)glycinamide + H2O + 5,10-Methenyltetrahydrofolate -> N2-Formyl-N1-(5-phospho-D-ribosyl)glycinamide + 2 H+ + 5,6,7,8-Tetrahydrofolate  (cytosol)
   Genes: k141_118_55

Genes: k141_131_213, k141_118_55, k141_125_6, k141_23_4

Subsystem: One carbon pool by folate